Cardiolipin Biosynthesis CL(8:0/17:0/18:2(9Z,11Z)/a-21:0) (SMP0224036)

Organism: Homo sapiens
Category: Metabolite Pathway / Metabolic

Summary:
Cardiolipin (CL) is an important component of the inner mitochondrial membrane where it constitutes about 20% of the total lipid composition. It is essential for the optimal function of numerous enzymes that are involved in mitochondrial energy metabolism (Wikipedia). Cardiolipin biosynthesis occurs mainly in the mitochondria, but there also exists an alternative synthesis route for CDP-diacylglycerol that takes place in the endoplasmic reticulum. This second route may supplement this pathway. All membrane-localized enzymes are coloured dark green in the image. First, dihydroxyacetone phosphate (or glycerone phosphate) from glycolysis is used by the cytosolic enzyme glycerol-3-phosphate dehydrogenase [NAD(+)] to synthesize sn-glycerol 3-phosphate. Second, the mitochondrial outer membrane enzyme glycerol-3-phosphate acyltransferase esterifies an acyl-group to the sn-1 position of sn-glycerol 3-phosphate to form 1-acyl-sn-glycerol 3-phosphate (lysophosphatidic acid or LPA). Third, the enzyme 1-acyl-sn-glycerol-3-phosphate acyltransferase converts LPA into phosphatidic acid (PA or 1,2-diacyl-sn-glycerol 3-phosphate) by esterifying an acyl-group to the sn-2 position of the glycerol backbone. PA is then transferred to the inner mitochondrial membrane to continue cardiolipin synthesis. Fourth, magnesium-dependent phosphatidate cytidylyltransferase catalyzes the conversion of PA into CDP-diacylglycerol. Fifth, CDP-diacylglycerol--glycerol-3-phosphate 3-phosphatidyltransferase synthesizes phosphatidylglycerophosphate (PGP). Sixth, phosphatidylglycerophosphatase and protein-tyrosine phosphatase dephosphorylates PGP to form phosphatidylglycerol (PG). Last, cardiolipin synthase catalyzes the synthesis of cardiolipin by transferring a phosphatidyl group from a second CDP-diacylglycerol to PG. It requires a divalent metal cation cofactor.

Proteins:
Glycerol-3-phosphate dehydrogenase [NAD(+)], cytoplasmic (GPD1, P21695); 1-Acyl-sn-glycerol-3-phosphate acyltransferase epsilon (AGPAT5, Q9NUQ2); Phosphatidate cytidylyltransferase 2 (CDS2, O95674); CDP-diacylglycerol--glycerol-3-phosphate 3-phosphatidyltransferase, mitochondrial (PGS1, Q32NB8); Phosphatidylglycerophosphatase and protein-tyrosine phosphatase 1 (PTPMT1, Q8WUK0); Cardiolipin synthase (CRLS1, Q9UJA2); Glycerol-3-phosphate acyltransferase

Genes in the diagram:
GPAM

Metabolites:
CDP-DG(18:2(9Z,11Z)/a-21:0); Coenzyme A; Cytidine monophosphate; Cytidine triphosphate; Dihydroxyacetone phosphate; Glycerol 3-phosphate; Heptadecanoyl-CoA; Hydrogen Ion; LysoPA(8:0/0:0); NAD; NADH; Octanoyl-CoA; PA(8:0/17:0); PG(16:0/16:0); Phosphate; Pyrophosphate; Water

Reactions among these elements:
1. Dihydroxyacetone phosphate + NADH => Glycerol 3-phosphate + NAD; catalyst: Glycerol-3-phosphate dehydrogenase [NAD(+)], cytoplasmic (GPD1)
2. Octanoyl-CoA + Glycerol 3-phosphate => Coenzyme A + LysoPA(8:0/0:0); catalyst: Glycerol-3-phosphate acyltransferase (GPAM)
3. LysoPA(8:0/0:0) + Heptadecanoyl-CoA => Coenzyme A + PA(8:0/17:0); catalyst: 1-Acyl-sn-glycerol-3-phosphate acyltransferase epsilon

References:
PMID 16678169, PMID 21173190, PMID 22409430, PMID 18238778, PMID 16460752, PMID 24549054, PMID 7772607, PMID 14702039, PMID 17974005